AGORA2 Capnocytophaga ochracea F0287: Drug metabolism
Organism: Capnocytophaga ochracea F0287
8 reactions and 3 genes.

reaction | equation | compartment | EC | gene rule | PMID
ALKP_R788epp: Glycerone Phosphate Phosphohydrolase (Fostamatinib), periplasmatic | O2 [periplasm] + R788 (Fostamatinib) [periplasm] -> Carbon dioxide [periplasm] + proton [cytosol] + hydrogenphosphate [cytosol] + R406 [periplasm] | several | - | - | -
CAP_NR: Chloramphenicol Microbiota nitroreduction | Chloramphenicol + proton + Nicotinamide adenine dinucleotide phosphate - reduced <-> Water + Nicotinamide adenine dinucleotide phosphate + Nitrosochloramphenicol | cytosol | - | 873517.3.1145.peg | -
CZP_NR: Clonazepam Microbiota nitroreduction | Clonazepam + 3 proton + 3 Nicotinamide adenine dinucleotide phosphate - reduced <-> 7-Aminoclonazepam + 2 Water + 3 Nicotinamide adenine dinucleotide phosphate | cytosol | - | 873517.3.1145.peg | -
DFDCYTDD: Cytidine Deaminase (Gemcitabine) | Gemcitabine + Water + proton -> 2,2-Difluorodeoxyuridine + Ammonium | cytosol | - | 873517.3.1893.peg | -
GALASE_LACTLepp: B-Galactosidase (Lactulose), Extracellular, periplasmatic | Water + Lactulose -> D-Fructose + D-Galactose | periplasm | - | - | -
NZP_NR: Nitrazepam Microbiota nitroreduction | 3 proton + 3 Nicotinamide adenine dinucleotide phosphate - reduced + Nitrazepam, Benzalin, Neozepam <-> 7-Amino Nitrozepam + 2 Water + 3 Nicotinamide adenine dinucleotide phosphate | cytosol | - | 873517.3.1145.peg | -
PYNP_BRV: Pyrimidine-Nucleoside Phosphorylase (Brivudine) | 2 Brivudine + O2 + 2 hydrogenphosphate -> 2 (E)-5-(2-Bromovinyl)Uracil + 2 alpha-D-Ribose 1-phosphate | cytosol | - | 873517.3.131_17.peg | -
PYNP_SRV: Pyrimidine-Nucleoside Phosphorylase (Sorivudine) | hydrogenphosphate + Sorivudine -> (E)-5-(2-Bromovinyl)Uracil + alpha-D-Ribose 1-phosphate | cytosol | - | 873517.3.131_17.peg | -

Genes: 873517.3.1145.peg, 873517.3.1893.peg, 873517.3.131_17.peg